One subsystem of GCF_001422865 (apachecolab/GEM-Generation-Pipeline), a genome-scale metabolic model of an organism or community that the file does not name: 22 reactions and 25 genes.
The model file names no subsystems; reactions are grouped by the subsystem or pathway that their identifiers have in BiGG, VMH, KEGG or MetaCyc, so a group may be only a fragment of its pathway.

reaction | equation | compartment | EC | gene rule | PMID
3-hydroxyisobutyryl-CoA hydrolase | (S)-3-Hydroxyisobutyryl-CoA + H2O -> 3-Hydroxy-2-methylpropanoate + Coenzyme A + H+ | cytosol | 3.1.2.4 | - | -
Acyl CoA dehydrogenase  isobutyryl CoA | 2 Isobutyryl-CoA + O2 -> 2 2-Methylprop-2-enoyl-CoA + 2 H2O | cytosol | 1.3.99.2 | WP_055966574.1 or WP_056573635.1 | -
Dihydroxy-acid dehydratase (2,3-dihydroxy-3-methylbutanoate) | (R)-2,3-Dihydroxy-3-methylbutanoate -> 3-Methyl-2-oxobutanoate + H2O | cytosol | 4.2.1.9 | WP_055965515.1 or WP_056554059.1 | -
2-isopropylmalate synthase | 3-Methyl-2-oxobutanoate + Acetyl-CoA + H2O -> 3-Carboxy-3-hydroxy-4-methylpentanoate + Coenzyme A + H+ | cytosol | 2.3.3.13 | WP_056576532.1 or WP_056577172.1 | -
2-isopropylmalate hydratase | 2-Isopropylmaleate + H2O <-> 3-Carboxy-3-hydroxy-4-methylpentanoate | cytosol | 4.2.1.33 | WP_055963331.1 or WP_056574962.1 or (WP_055965413.1 and WP_055966407.1) or (WP_056574962.1 and WP_200914449.1) | -
Valine dehydrogenase | H2O + Nicotinamide adenine dinucleotide + L-Valine <-> 3-Methyl-2-oxobutanoate + H+ + Nicotinamide adenine dinucleotide - reduced + Ammonium | cytosol | 1.4.1.23, 1.4.1.9 | WP_082480275.1 | -
Valine transaminase | 2-Oxoglutarate + L-Valine <-> 3-Methyl-2-oxobutanoate + L-Glutamate | cytosol | 2.6.1.42, 2.6.1.6 | WP_056576813.1 or WP_056577484.1 or WP_235497400.1 | -
Valine-pyruvate aminotransferase | 3-Methyl-2-oxobutanoate + L-Alanine <-> Pyruvate + L-Valine | cytosol | 2.6.1.66 | WP_055967184.1 | -
2-aceto-2-hydroxybutanoate synthase | 2-Oxobutanoate + H+ + Pyruvate -> (S)-2-Aceto-2-hydroxybutanoate + CO2 | cytosol | 2.2.1.6 | WP_055967176.1 or WP_055967178.1 | -
Ketol-acid reductoisomerase (2-Acetolactate) | (S)-2-Aceto-2-hydroxybutanoate + H+ + Nicotinamide adenine dinucleotide phosphate - reduced <-> (R)-2,3-Dihydroxy-3-methylpentanoate + Nicotinamide adenine dinucleotide phosphate | cytosol | 1.1.1.86 | WP_055967181.1 | -
Dihydroxy-acid dehydratase (2,3-dihydroxy-3-methylpentanoate) | (R)-2,3-Dihydroxy-3-methylpentanoate -> (S)-3-Methyl-2-oxopentanoate + H2O | cytosol | 4.2.1.9 | WP_055965515.1 or WP_056554059.1 | -
Isoleucine transaminase | 2-Oxoglutarate + L-Isoleucine <-> (S)-3-Methyl-2-oxopentanoate + L-Glutamate | cytosol | 2.6.1.42 | WP_056576813.1 or WP_056577484.1 | -
Leucine transaminase | 2-Oxoglutarate + L-Leucine <-> 4-Methyl-2-oxopentanoate + L-Glutamate | cytosol | 2.6.1.42, 2.6.1.6, 2.6.1.67 | WP_056576813.1 or WP_056577484.1 | -
L leucine dehydrogenase | H2O + L-Leucine + Nicotinamide adenine dinucleotide <-> 4-Methyl-2-oxopentanoate + H+ + Nicotinamide adenine dinucleotide - reduced + Ammonium | cytosol | 1.4.1.9 | WP_082480275.1 | -
Acetolactate synthase | H+ + 2 Pyruvate -> (S)-2-Acetolactate + CO2 | cytosol | 2.2.1.6 | WP_082480799.1 or (WP_055967176.1 and WP_055967178.1) | -
Ketol-acid reductoisomerase (2,3-dihydroxy-3-methylbutanoate) | (R)-2,3-Dihydroxy-3-methylbutanoate + Nicotinamide adenine dinucleotide phosphate <-> (S)-2-Acetolactate + H+ + Nicotinamide adenine dinucleotide phosphate - reduced | cytosol | 1.1.1.383, 1.1.1.86 | WP_055967181.1 | -
3-isopropylmalate dehydrogenase | 3-Carboxy-2-hydroxy-4-methylpentanoate + Nicotinamide adenine dinucleotide -> 3-Carboxy-4-methyl-2-oxopentanoate + H+ + Nicotinamide adenine dinucleotide - reduced | cytosol | 1.1.1.85 | WP_055967191.1 | -
2-Oxo-4-methyl-3-carboxypentanoate decarboxylation | 3-Carboxy-4-methyl-2-oxopentanoate + H+ -> 4-Methyl-2-oxopentanoate + CO2 | cytosol | 1.1.1.85 | none (spontaneous) | -
3-isopropylmalate dehydratase | 3-Carboxy-2-hydroxy-4-methylpentanoate <-> 2-Isopropylmaleate + H2O | cytosol | 4.2.1.33 | WP_055963331.1 or WP_056574962.1 or (WP_055965413.1 and WP_055966407.1) or (WP_056574962.1 and WP_200914449.1) | -
MB2CFO | Flavin adenine dinucleotide oxidized + 2-methylbutanoyl-CoA -> Trans-2-Methylbut-2-enoyl-CoA + Flavin adenine dinucleotide reduced + 4 H+ | cytosol | - | WP_055966574.1 or WP_056573936.1 | -
Methylmalonate semialdehyde dehydrogenase | 2-Methyl-3-oxopropanoate + Coenzyme A + Nicotinamide adenine dinucleotide -> CO2 + Nicotinamide adenine dinucleotide - reduced + Propanoyl-CoA | cytosol | 1.2.1.27 | WP_056575799.1 | -
L-threonine deaminase | L-Threonine -> 2-Oxobutanoate + Ammonium | cytosol | 4.3.1.19 | WP_056573394.1 or WP_056576499.1 | -

Genes: WP_055967176.1, WP_055967178.1, WP_082480799.1, WP_055966574.1, WP_056573635.1, WP_055965515.1, WP_056554059.1, WP_056576813.1, WP_056577484.1, WP_055967191.1, WP_055963331.1, WP_056574962.1, WP_055965413.1, WP_055966407.1, WP_200914449.1, WP_056576532.1, WP_056577172.1, WP_055967181.1, WP_082480275.1, WP_056573936.1, WP_056575799.1, WP_056573394.1, WP_056576499.1, WP_235497400.1, WP_055967184.1

Subsystem: Valine, leucine, and isoleucine metabolism